Holdemania_filiformis_VPI_J1_31B_1_DSM_12042 (TobyL98/RP2_gutFBA): Inositol phosphate metabolism
Organism: Holdemania filiformis
5 reactions and 3 genes.

1. 2-Inosose dehydratase, EC 4.2.1.44
   2-Inosose => Water + D-2,3-Diketo 4-deoxy-epi-inositol  (cytosol)
   Genes: 545696.5.peg.3242

2. D-2,3-Diketo 4-deoxy-epi-inositol dehydratase, EC 3.7.1
   Water + D-2,3-Diketo 4-deoxy-epi-inositol => proton + 2-deoxy-5-keto-D-gluconic acid  (cytosol)
   Genes: 545696.5.peg.3243

3. 5-deoxy-glucuronate isomerase (EC 5.3.1.-)
   5-Deoxy glucuronic acid <=> 2-deoxy-5-keto-D-gluconic acid  (cytosol)
   Genes: 545696.5.peg.1573

4. 2-Deoxy-5-Keto-D-gluconate kinase, EC 2.7.1.92
   2-deoxy-5-keto-D-gluconic acid + ATP => proton + ADP + 6-phosphonato-5-dehydro-2-deoxy-D-gluconate(3-)  (cytosol)
   Genes: 545696.5.peg.1573

5. D-2,3-Dikety 4-deoxy-epi-inisitol dehydratase
   Water + D-2,3-Diketo 4-deoxy-epi-inositol => proton + 5-Deoxy glucuronic acid  (cytosol)
   Genes: 545696.5.peg.3243